Organism: Rattus norvegicus
Category: Metabolic
Propagated by homology from PW017575

Summary:
A triglyceride (TG, triacylglycerol, TAG, or triacylglyceride) is an ester derived from glycerol and three fatty acids. Triglycerides are the main constituents of body fat in humans and other animals, as well as vegetable fat. They are also present in the blood to enable the bidirectional transference of adipose fat and blood glucose from the liver, and are a major component of human skin oils (Wikipedia). De novo biosynthesis of triglycerides is also known as the phosphatidic acid pathway, and it is mainly associated with the liver and adipose tissue. All membrane-localized enzymes are coloured dark green in the image. First, dihydroxyacetone phosphate (or glycerone phosphate) from glycolysis is used by the cytosolic enzyme glycerol-3-phosphate dehydrogenase [NAD(+)] to synthesize sn-glycerol 3-phosphate. Second, the mitochondrial outer membrane enzyme glycerol-3-phosphate acyltransferase esterifies an acyl-group to the sn-1 position of sn-glycerol 3-phosphate to form 1-acyl-sn-glycerol 3-phosphate (lysophosphatidic acid or LPA). The next three steps are localized to the endoplasmic reticulum membrane. The enzyme 1-acyl-sn-glycerol-3-phosphate acyltransferase converts LPA into phosphatidic acid (1,2-diacyl-sn-glycerol 3-phosphate) by esterifying an acyl-group to the sn-2 position of the glycerol backbone. Next, magnesium-dependent phosphatidate phosphatase catalyzes the conversion of phosphatidic acid into diacylglycerol. Last, the enzyme diacylglycerol O-acyltransferase synthesizes triacylglycerol from diacylglycerol and a fatty acyl-CoA.

Reactions:
1. NADH + Dihydroxyacetone phosphate + Hydrogen Ion => NAD + Glycerol 3-phosphate; catalyst: Glycerol-3-phosphate dehydrogenase [NAD(+)], cytoplasmic (Gpd1l)
2. Tetradecanoyl-CoA + Glycerol 3-phosphate => Coenzyme A + LPA(14:0/0:0); catalyst: Glycerol-3-phosphate acyltransferase 2, mitochondrial (Gpat2)
3. Transport: LPA(14:0/0:0) [Mitochondrial Outer Membrane] => LPA(14:0/0:0) [Endoplasmic Reticulum Membrane]
4. LPA(14:0/0:0) + Docosadienoyl-CoA => Coenzyme A + PA(14:0/22:2(13Z,16Z)); catalyst: 1-acylglycerol-3-phosphate O-acyltransferase 1
5. Water + PA(14:0/22:2(13Z,16Z)) => Phosphate + DG(14:0/22:2(13Z,16Z)/0:0); catalyst: Lipin 2
6. Osbondoyl-CoA + DG(14:0/22:2(13Z,16Z)/0:0) => Coenzyme A + TG(14:0/22:2(13Z,16Z)/22:5(4Z,7Z,10Z,13Z,16Z)); catalyst: Diacylglycerol O-acyltransferase (Dgat1)

Linked pathways:
Glycolysis via Dihydroxyacetone phosphate

Proteins:
Glycerol-3-phosphate dehydrogenase [NAD(+)] (Gpd1l, D3ZAP9); Glycerol-3-phosphate acyltransferase 2, mitochondrial (Gpat2, D3ZI76); 1-acylglycerol-3-phosphate O-acyltransferase 1; Lipin 2; Diacylglycerol O-acyltransferase 1 (Dgat1, Q9ERM3)

Metabolites:
Coenzyme A; DG(14:0/22:2(13Z,16Z)/0:0); Dihydroxyacetone phosphate; Docosadienoyl-CoA; Glycerol 3-phosphate; Hydrogen Ion; LPA(14:0/0:0); NAD; NADH; Osbondoyl-CoA; PA(14:0/22:2(13Z,16Z)); Phosphate; TG(14:0/22:2(13Z,16Z)/22:5(4Z,7Z,10Z,13Z,16Z)); Tetradecanoyl-CoA; Water

Pathway: De Novo Triacylglycerol Biosynthesis TG(14:0/22:2(13Z,16Z)/22:5(4Z,7Z,10Z,13Z,16Z)) (SMP0088324, PW089343)